One subsystem of Path2Models BMID000000142278, a genome-scale metabolic model of Amphibacillus xylanus (strain ATCC 51415 / DSM 6626 / JCM 7361 / LMG 17667 / NBRC 15112 / Ep01): 4 reactions and 5 genes.
The model assigns no subsystems; reactions are grouped by the KEGG pathway of their KEGG reaction, so a group may be only a fragment of its pathway. Arrows are two-way because the pipeline did not curate directions.

1. 3,4-dihydroxyphenylethyleneglycol:NAD+ oxidoreductase, EC 1.1.1.1
   3,4-dihydroxyphenylethyleneglycol + NAD(+) <=> H(+) + NADH(2-) + 3,4-dihydroxymandelaldehyde  (intracellular)
   Genes: AXY_03010 or AXY_05920 or AXY_14160
   KEGG R04880

2. L-tyrosine:2-oxoglutarate aminotransferase, EC 2.6.1.1, 2.6.1.5, 2.6.1.57, 2.6.1.9
   2-oxoglutarate + L-tyrosine zwitterion <=> 3-(4-hydroxyphenyl)pyruvate + L-glutamate  (intracellular)
   Genes: AXY_12650 or AXY_12460
   KEGG R00734

3. L-Tyrosine:oxygen oxidoreductase (deaminating), EC 1.4.3.2
   H(+) + H2O + dioxygen + L-tyrosine zwitterion <=> H(+) + NH4(+) + 3-(4-hydroxyphenyl)pyruvate + hydrogen peroxide  (intracellular)
   Genes: AXY_12460 or AXY_12650
   KEGG R00729

4. L-tyrosine:pyruvate aminotransferase, EC 2.6.1.58
   pyruvate + L-tyrosine zwitterion <=> 3-(4-hydroxyphenyl)pyruvate + L-alanine zwitterion  (intracellular)
   Genes: AXY_12460 or AXY_12650
   KEGG R09254

Genes: AXY_03010, AXY_05920, AXY_14160, AXY_12650, AXY_12460

Subsystem: Tyrosine metabolism